One subsystem of SRR9274689.asm1 (Gibbons-Lab/2021_microbiome_course_data), a genome-scale metabolic model of an organism or community that the file does not name: 8 reactions and 15 genes.
The model file names no subsystems; reactions are grouped by the subsystem or pathway that their identifiers have in BiGG, VMH, KEGG or MetaCyc, so a group may be only a fragment of its pathway.

- L-Glutamine + H2O → L-Glutamate + Ammonium in the periplasm. Glutaminase (EC 1.4.1.13, 1.4.7.1, 3.5.1.2, 3.5.1.38, 4.3.3.6, 6.3.4.2, 6.3.5.2, 6.3.5.4, 6.3.5.5), encoded by k141_102_19 or k141_58_42.
- ATP + L-Glutamate + Ammonium → ADP + L-Glutamine + H+ + Phosphate in the cytosol. Glutamine synthetase (EC 6.3.1.2), encoded by k141_9_129.
- L-Glutamine + H2O → L-Glutamate + Ammonium in the cytosol. Glutaminase (EC 1.4.1.13, 1.4.7.1, 3.5.1.2, 3.5.1.38, 4.3.3.6, 6.3.4.2, 6.3.5.2, 6.3.5.4, 6.3.5.5), encoded by k141_102_19 or k141_104_40 or k141_29_12 or k141_39_13 or k141_58_48 or k141_58_72 or k141_58_73.
- L-Glutamate + H+ → 4-Aminobutanoate + CO2 in the cytosol. Glutamate Decarboxylase (EC 4.1.1.15), encoded by k141_29_11 or k141_59_84.
- L-Glutamate + H2O + NAD+ ⇌ 2-Oxoglutarate + H+ + NADH + Ammonium in the cytosol. Glutamate dehydrogenase  NAD (EC 1.4.1.2, 1.4.1.3, 1.4.1.4), encoded by k141_160_6.
- L-Glutamate + H2O + NADP+ ⇌ 2-Oxoglutarate + H+ + NADPH + Ammonium in the cytosol. Glutamate dehydrogenase (NADP) (EC 1.4.1.13, 1.4.1.3, 1.4.1.4), encoded by k141_160_6 or (k141_104_40 and k141_58_69).
- 2-Oxoglutarate + L-Glutamine + H+ + NADH → 2 L-Glutamate + NAD+ in the cytosol. Glutamate synthase  NADH2 (EC 1.4.1.14), encoded by k141_104_40 or k141_199_1 or k141_58_69 or (k141_58_68 and k141_58_69).
- 2-Oxoglutarate + L-Glutamine + H+ + NADPH → 2 L-Glutamate + NADP+ in the cytosol. Glutamate synthase (NADPH) (EC 1.4.1.13), encoded by k141_104_40 or k141_199_1 or k141_58_69 or (k141_104_40 and k141_58_69) or (k141_58_68 and k141_58_69).

Genes: k141_9_129, k141_29_11, k141_59_84, k141_160_6, k141_104_40, k141_58_69, k141_102_19, k141_29_12, k141_39_13, k141_58_48, k141_58_72, k141_58_73, k141_58_42, k141_199_1, k141_58_68

Subsystem: Glutamate metabolism